De Novo Triacylglycerol Biosynthesis TG(20:3(5Z,8Z,11Z)/18:0/20:5(5Z,8Z,11Z,14Z,17Z)) (SMP0023051, PW023926)

Organism: Homo sapiens
Category: Metabolic

Summary:
A triglyceride (TG, triacylglycerol, TAG, or triacylglyceride) is an ester derived from glycerol and three fatty acids. Triglycerides are the main constituents of body fat in humans and other animals, as well as vegetable fat. They are also present in the blood to enable the bidirectional transference of adipose fat and blood glucose from the liver, and are a major component of human skin oils. (Wikipedia) De novo biosynthesis of triglycerides is also known as the phosphatidic acid pathway, and it is mainly associated with the liver and adipose tissue. All membrane-localized enzymes are coloured dark green in the image. First, dihydroxyacetone phosphate (or glycerone phosphate) from glycolysis is used by the cytosolic enzyme glycerol-3-phosphate dehydrogenase [NAD(+)] to synthesize sn-glycerol 3-phosphate. Second, the mitochondrial outer membrane enzyme glycerol-3-phosphate acyltransferase esterifies an acyl-group to the sn-1 position of sn-glycerol 3-phosphate to form 1-acyl-sn-glycerol 3-phosphate (lysophosphatidic acid or LPA). The next three steps are localized to the endoplasmic reticulum membrane. The enzyme 1-acyl-sn-glycerol-3-phosphate acyltransferase converts LPA into phosphatidic acid (1,2-diacyl-sn-glycerol 3-phosphate) by esterifying an acyl-group to the sn-2 position of the glycerol backbone. Next, magnesium-dependent phosphatidate phosphatase catalyzes the conversion of phosphatidic acid into diacylglycerol. Last, the enzyme diacylglycerol O-acyltransferase synthesizes triacylglycerol from diacylglycerol and a fatty acyl-CoA.

Proteins:
Glycerol-3-phosphate acyltransferase 1, mitochondrial (GPAM, Q9HCL2); Glycerol-3-phosphate dehydrogenase [NAD(+)], cytoplasmic (GPD1, P21695); 1-acyl-sn-glycerol-3-phosphate acyltransferase alpha (AGPAT1, Q99943); Diacylglycerol O-acyltransferase 1 (DGAT1, O75907); Phosphatidate phosphatase LPIN1 (LPIN1, Q14693)

Metabolites:
Coenzyme A; DG(20:3(5Z,8Z,11Z)/18:0/0:0); Dihydroxyacetone phosphate; Eicosapentaenoyl-CoA; Glycerol 3-phosphate; Hydrogen Ion; LPA(20:3(5Z,8Z,11Z)/0:0); Meadoyl-CoA; NAD; NADH; PA(20:3(5Z,8Z,11Z)/18:0); Phosphate; Stearoyl-CoA; TG(20:3(5Z,8Z,11Z)/18:0/20:5(5Z,8Z,11Z,14Z,17Z)); Water

Steps:
1. NADH + Dihydroxyacetone phosphate + Hydrogen Ion => NAD + Glycerol 3-phosphate; catalysed by Glycerol-3-phosphate dehydrogenase [NAD(+)], cytoplasmic (GPD1)
2. Meadoyl-CoA + Glycerol 3-phosphate => Coenzyme A + LPA(20:3(5Z,8Z,11Z)/0:0); catalysed by Glycerol-3-phosphate acyltransferase 1, mitochondrial (GPAM)
3. Stearoyl-CoA + LPA(20:3(5Z,8Z,11Z)/0:0) => Coenzyme A + PA(20:3(5Z,8Z,11Z)/18:0); catalysed by 1-acyl-sn-glycerol-3-phosphate acyltransferase alpha (AGPAT1)
4. Water + PA(20:3(5Z,8Z,11Z)/18:0) => DG(20:3(5Z,8Z,11Z)/18:0/0:0) + Phosphate; catalysed by Phosphatidate phosphatase LPIN1 (LPIN1)
5. DG(20:3(5Z,8Z,11Z)/18:0/0:0) + Eicosapentaenoyl-CoA => Coenzyme A + TG(20:3(5Z,8Z,11Z)/18:0/20:5(5Z,8Z,11Z,14Z,17Z)); catalysed by Diacylglycerol O-acyltransferase 1 (DGAT1)

Linked pathways:
Glycolysis via Dihydroxyacetone phosphate

References:
PMID 18238778, PMID 21873652, PMID 16214399, PMID 8944226, PMID 24549054, PMID 7772607, PMID 14702039, PMID 17974005